Methionine and cysteine metabolism in Streptococcus pneumoniae GA18523
Subsystem of AGORA2 Streptococcus pneumoniae GA18523, a genome-scale metabolic model of Streptococcus pneumoniae GA18523, version 2.01. It holds 18 reactions and 20 genes.

1. Methyltransferase (5MTHCYST), EC 2.1.1.-
   5 Methyltetrahydropteroyltri L glutamate + S-Adenosyl-L-homocysteine + H+ <=> S-Adenosyl-L-methionine + Tetrahydropteroyltri L glutamate  (cytosol)
   Genes: SPAR54_RS06320

2. S-adenosylhomocysteine nucleosidase reversible (AHCYSNS_r), EC 3.2.2.9
   S-Adenosyl-L-homocysteine + H2O <=> Adenine + S-Ribosyl-L-homocysteine  (cytosol)
   Genes: SPAR54_RS07195 and SPAR54_RS07195

3. S-ribosylhomocysteine cleavage enzyme (RHCCE), EC 4.4.1.21
   S-Ribosyl-L-homocysteine => 4,5-dihydroxy-2,3-pentanedione + L-homocysteine  (cytosol)
   Genes: SPAR54_RS05310

4. Cystathionine Beta-Synthase (CYSTS), EC 4.2.1.22
   L-homocysteine + L-serine => L-cystathionine + H2O  (cytosol)
   Genes: 760795.3.1729_5.peg

5. cystathionine b-lyase (CYSTL), EC 4.4.1.8
   L-cystathionine + H2O => L-homocysteine + Ammonium + Pyruvate  (cytosol)
   Genes: 760795.3.682_18.peg

6. 5 methyltetrahydropteroyltriglutamate homocysteine S methyltransferase (MTHPTGHM), EC 2.1.1.14
   5 Methyltetrahydropteroyltri L glutamate + L-homocysteine => L-methionine + Tetrahydropteroyltri L glutamate  (cytosol)
   Genes: 760795.3.597_18.peg

7. Methionine Adenosyltransferase (METAT), EC 2.5.1.6
   ATP + H2O + L-methionine => S-Adenosyl-L-methionine + phosphate + Diphosphate  (cytosol)
   Genes: SPAR54_RS07090

8. L-methionine-S-oxide reductase, reversible (METSOXR1r), EC 1.8.4.13, 1.8.4.14
   L-Methionine Sulfoxide + Reduced thioredoxin <=> H2O + L-methionine + Oxidized thioredoxin  (cytosol)
   Genes: SPAR54_RS13560 or SPAR54_RS06635

9. cysteine synthase (Thiosulfate) (CYSS3r), EC 2.5.1.47
   O-Acetyl-L-serine + Reduced thioredoxin + thiosulfate(2-) <=> Acetate + L-cysteine + H+ + Sulfite + Oxidized thioredoxin  (cytosol)
   Genes: SPAR54_RS11945

10. Cysteine Desulfhydrase (CYSDS), EC 4.4.1.1
   L-cysteine + H2O => Hydrogen sulfide + Ammonium + Pyruvate  (cytosol)
   Genes: SPAR54_RS06700

11. O-acetylhomoserine (thiol)-lyase (AHSERL2), EC 2.5.1.49
   O-Acetyl-L-homoserine + Hydrogen sulfide => Acetate + H+ + L-homocysteine  (cytosol)
   Genes: 760795.3.1974.peg or 760795.3.1975.peg

12. cysteine synthase (CYSS), EC 2.5.1.47
   O-Acetyl-L-serine + Hydrogen sulfide => Acetate + L-cysteine + H+  (cytosol)
   Genes: 760795.3.1729_5.peg

13. O-Acetyl-L-homoserine succinate-lyase (adding cysteine) (METB1), EC 2.5.1.48
   O-Acetyl-L-homoserine + L-cysteine => Acetate + L-cystathionine + H+  (cytosol)
   Genes: 760795.3.1032.peg

14. O-succinylhomoserine lyase reversible (SHSL1r), EC 4.2.99.9
   L-cysteine + O-Succinyl-L-homoserine <=> L-cystathionine + H+ + Succinate  (cytosol)
   Genes: SPAR54_RS08375

15. O-succinylhomoserine lyase (elimination), reversible (SHSL4r), EC 4.2.99.9
   H2O + O-Succinyl-L-homoserine <=> 2-Oxobutanoate + H+ + Ammonium + Succinate  (cytosol)
   Genes: SPAR54_RS08375

16. homoserine O-succinyltransferase (HSST), EC 2.3.1.46
   L-homoserine + Succinyl-CoA => CoA + O-Succinyl-L-homoserine  (cytosol)
   Genes: 760795.3.1086.peg

17. Serine acetyltransferase (EC 2.3.1.30) (SERATi)
   Acetyl-CoA + L-serine => O-Acetyl-L-serine + CoA  (cytosol)
   Genes: 760795.3.1852_3.peg or 760795.3.600_1.peg

18. L-Serine Ammonia-Lyase Ec:4.3.1.17 (r0060)
   L-serine => Ammonium + Pyruvate  (cytosol)
   Genes: SPAR54_RS04130 and SPAR54_RS04125

Genes: SPAR54_RS06320, SPAR54_RS07195, 760795.3.1974.peg, 760795.3.1975.peg, SPAR54_RS06700, 760795.3.1729_5.peg, SPAR54_RS11945, 760795.3.682_18.peg, 760795.3.1086.peg, SPAR54_RS07090, 760795.3.1032.peg, SPAR54_RS13560, SPAR54_RS06635, 760795.3.597_18.peg, SPAR54_RS05310, 760795.3.1852_3.peg, 760795.3.600_1.peg, SPAR54_RS08375, SPAR54_RS04130, SPAR54_RS04125